Nucleotide interconversion in Enterococcus faecalis OG1X
Subsystem of AGORA2 Enterococcus faecalis OG1X, a genome-scale metabolic model of Enterococcus faecalis OG1X, version 2.01. It holds 73 reactions and 54 genes.

reaction | equation | compartment | EC | gene rule | PMID
2,3-Cyclic UMP 3-nucleotidohydrolase | 2,3-cyclic UMP(1-) + H2O -> 3-UMP(2-) + H+ | cytosol | 3.1.4.16 | OG1X_RS16190 or OG1X_RS13840 or WP_002355147.1 | -
2,3-Cyclic CMP 3-nucleotidohydrolase | 2,3-Cyclic CMP + H2O -> 3-cmp + H+ | cytosol | 3.1.4.16 | WP_002355147.1 or OG1X_RS13840 or OG1X_RS16190 | -
2,3-Cyclic AMP 3-nucleotidohydrolase | 2,3-Cyclic AMP + H2O -> 3-AMP(2-) + H+ | cytosol | 3.1.4.16 | WP_002355147.1 or OG1X_RS16190 or OG1X_RS13840 | -
2,3-Cyclic GMP 3-nucleotidohydrolase | 2,3-Cyclic GMP + H2O -> 3-GMP + H+ | cytosol | 3.1.4.16 | OG1X_RS13840 or OG1X_RS16190 or WP_002355147.1 | -
Adenylate Kinase | AMP + ATP <-> 2 ADP | cytosol | 2.7.4.3 | 1027372.3.2436_17.peg or 1027372.3.2437_17.peg | -
adenylate kinase (Inorganic triphosphate) | AMP + triphosphate(5-) <-> ADP + Diphosphate | cytosol | 2.7.4.3 | - | -
Adentylate Kinase (GTP) | AMP + GTP <-> ADP + GDP | cytosol | 2.7.4.10, 2.7.4.4 | 1027372.3.2436_17.peg or 1027372.3.2437_17.peg | -
Adenylate Cyclase | ATP -> 3,5-cyclic AMP(1-) + Diphosphate | cytosol | 4.6.1.1 | OG1X_RS06520 or OG1X_RS06520 | -
ADPribose Diphosphatase | ADPribose + H2O -> AMP + 2 H+ + alpha-D-Ribose 5-phosphate | cytosol | 3.6.1.13 | OG1X_RS15030 or WP_002356449.1 | -
3, 5-Bisphosphate Nucleotidase | H2O + adenosine 3,5-bismonophosphate(4-) -> AMP + phosphate | cytosol | 3.1.3.7, 3.1.3.97 | - | -
ATPcytidine 5-Phosphotransferase | ATP + Cytidine -> ADP + CMP + H+ | cytosol | 2.7.1.213, 2.7.1.48 | OG1X_RS08570 or WP_002355702.1 | -
cytidine kinase (GTP) | Cytidine + GTP -> CMP + GDP + H+ | cytosol | 2.7.1.213, 2.7.1.48 | OG1X_RS08570 or WP_002355702.1 | -
Cytidylate Kinase (CMP) | ATP + CMP <-> ADP + CDP | cytosol | 2.7.4.14, 2.7.4.25 | OG1X_RS12755 or WP_002357612.1 | -
adenylate kinase (CTP) | AMP + CTP <-> ADP + CDP | cytosol | - | 1027372.3.2436_17.peg or 1027372.3.2437_17.peg | -
Nucleoside-Diphosphate Kinase (ATP:CDP) | ATP + CDP <-> ADP + CTP | cytosol | 2.7.4.6 | OG1X_RS06345 or WP_002381321.1 | -
ribonucleoside-triphosphate reductase (CTP) | CTP + Reduced thioredoxin -> dCTP + H2O + Oxidized thioredoxin | cytosol | 1.17.4.2 | OG1X_RS08695 | -
adenylate kinase (dCTP) | AMP + dCTP <-> ADP + dCDP | cytosol | - | 1027372.3.2436_17.peg or 1027372.3.2437_17.peg | -
Cytidylate Kinase (dCMP) | ATP + dCMP <-> ADP + dCDP | cytosol | 2.7.4.13, 2.7.4.14, 2.7.4.25 | WP_002357612.1 or OG1X_RS12755 | -
Nucleoside-Diphosphate Kinase (ATP:dCDP) | ATP + dCDP <-> ADP + dCTP | cytosol | 2.7.4.6 | OG1X_RS06345 or WP_002381321.1 | -
Ribonucleoside-Diphosphate Reductase (CDP) | CDP + Reduced thioredoxin -> dCDP + H2O + Oxidized thioredoxin | cytosol | 1.17.4.1 | OG1X_RS06850 and OG1X_RS06855 and (OG1X_RS11590 or OG1X_RS06845) | -
Deoxyuridine Kinase (ATP:Deoxyuridine) | ATP + Deoxyuridine -> ADP + dUMP + H+ | cytosol | 2.7.1.145, 2.7.1.21 | WP_002356618.1 or OG1X_RS05830 | -
Thymidylate Synthase | dUMP + 5,10-Methylenetetrahydrofolate -> 7,8-Dihydrofolate + dTMP | cytosol | 2.1.1.45 | 1027372.3.428_20.peg | -
DTMP Kinase | ATP + dTMP -> ADP + dTDP | cytosol | 2.7.4.12, 2.7.4.13, 2.7.4.9 | OG1X_RS08745 or WP_002356366.1 | -
adenylate kinase (dTTP) | AMP + dTTP <-> ADP + dTDP | cytosol | - | 1027372.3.2436_17.peg or 1027372.3.2437_17.peg | -
Nucleoside-Diphosphate Kinase (ATP:dTDP) | ATP + dTDP <-> ADP + dTTP | cytosol | 2.7.4.6 | OG1X_RS06345 or WP_002381321.1 | -
ATP:dUMP Phosphotransferase | ATP + dUMP <-> ADP + dUDP | cytosol | 3.2.1.18 | WP_002354915.1 or OG1X_RS03750 or WP_002384153.1 or OG1X_RS11095 | -
adenylate kinase (dUTP) | AMP + dUTP <-> ADP + dUDP | cytosol | - | 1027372.3.2436_17.peg or 1027372.3.2437_17.peg | -
Nucleoside-Diphosphate Kinase (ATP:dUDP) | ATP + dUDP <-> ADP + dUTP | cytosol | 2.7.4.6 | OG1X_RS06345 or WP_002381321.1 | -
Deoxyuridine Phosphorylase | Deoxyuridine + phosphate <-> 2-Deoxy-D-ribose 1-phosphate + uracil | cytosol | 2.4.2.1, 2.4.2.2, 2.4.2.3, 2.4.2.4 | (OG1X_RS15530 or OG1X_RS15525) or (OG1X_RS15460 or WP_002356165.1) or (WP_002356181.1 or WP_002414101.1) | -
Inosine hydrolase | H2O + Inosine -> Hypoxanthine + D-ribose | cytosol | 3.2.2.8 | (OG1X_RS14020 or WP_002413276.1) or WP_002413553.1 | -
hypoxanthine dehydrogenase | H2O + Hypoxanthine + NAD+ -> H+ + NADH + Xanthine | cytosol | 1.17.1.4 | OG1X_RS03870 or OG1X_RS03870 | -
Purine-Nucleoside Phosphorylase (Xanthosine) | phosphate + xanthosine <-> alpha-D-Ribose 1-phosphate + Xanthine | cytosol | 2.4.2.-, 2.4.2.1 | (OG1X_RS15530 or OG1X_RS15525) or (WP_002414101.1 or WP_002356181.1) | -
Purine-Nucleoside Phosphorylase (Adenosine) | Adenosine + phosphate <-> Adenine + alpha-D-Ribose 1-phosphate | cytosol | 2.4.2.1 | (OG1X_RS15525 or OG1X_RS15530) or (WP_002356181.1 or WP_002414101.1) | -
adenine deaminase | Adenine + H2O + H+ -> Hypoxanthine + Ammonium | cytosol | 3.5.4.2 | OG1X_RS05515 or WP_014525000.1 | -
Nucleoside-Diphosphate Kinase (ATP:GDP) | ATP + GDP <-> ADP + GTP | cytosol | 2.7.4.6 | OG1X_RS06345 or WP_002381321.1 | -
Nucleoside-Diphosphate Kinase (ATP:DIDP) | ATP + dIDP <-> ADP + dITP(4-) | cytosol | 2.7.4.6 | WP_002381321.1 | -
Nucleoside-Diphosphate Kinase (ATP:UDP) | ATP + UDP <-> ADP + UTP | cytosol | 2.7.4.6 | 1027372.3.558_16.peg | -
CTP Synthase (NH3) | ATP + Ammonium + UTP -> ADP + CTP + 2 H+ + phosphate | cytosol | 6.3.4.2 | OG1X_RS11980 | -
UTPcytidine 5-phosphotransferase | Cytidine + UTP -> CMP + H+ + UDP | cytosol | 2.7.1.48 | OG1X_RS08570 or WP_002355702.1 | -
ribonucleoside-triphosphate reductase (UTP) | Reduced thioredoxin + UTP -> dUTP + H2O + Oxidized thioredoxin | cytosol | 1.17.4.2 | OG1X_RS08695 | -
Uridine triphosphate:AMP phosphotransferase | AMP + UTP <-> ADP + UDP | cytosol | 2.7.4.10 | 1027372.3.2436_17.peg or 1027372.3.2437_17.peg | -
ATP:nucleoside-phosphate phosphotransferase | ATP + Nucleoside phosphate <-> ADP + Nucleoside diphosphate | cytosol | - | OG1X_RS03750 or WP_002354915.1 or OG1X_RS11095 or WP_002384153.1 | -
5-Nucleotidase (AMP) | AMP + H2O -> Adenosine + phosphate | cytosol | 3.1.3.5 | WP_002410075.1 or OG1X_RS13840 | -
Adenosine Kinase | Adenosine + ATP -> ADP + AMP + H+ | cytosol | 2.7.1.20, 2.7.1.74 | OG1X_RS07905 or WP_002385031.1 | -
Ribonucleoside-Diphosphate Reductase (ADP) | ADP + Reduced thioredoxin -> dADP + H2O + Oxidized thioredoxin | cytosol | 1.17.4.1 | OG1X_RS06855 and (OG1X_RS11590 or OG1X_RS06845) and OG1X_RS06850 | -
adenylate kinase (dATP) | AMP + dATP <-> ADP + dADP | cytosol | - | 1027372.3.2436_17.peg or 1027372.3.2437_17.peg | -
guanylate kinase (GMPdATP) | dATP + GMP <-> dADP + GDP | cytosol | 2.7.4.8 | WP_002384153.1 or OG1X_RS11095 or WP_002354915.1 or OG1X_RS03750 | -
Nucleoside-Diphosphate Kinase (ATP:dADP) | ATP + dADP <-> ADP + dATP | cytosol | 2.7.4.6 | OG1X_RS06345 or WP_002381321.1 | -
Ribonucleoside-Diphosphate Reductase (GDP) | GDP + Reduced thioredoxin -> dGDP + H2O + Oxidized thioredoxin | cytosol | 1.17.4.1 | (OG1X_RS11590 or OG1X_RS06845) and OG1X_RS06855 and OG1X_RS06850 | -
adenylate kinase (dGTP) | AMP + dGTP <-> ADP + dGDP | cytosol | - | 1027372.3.2436_17.peg or 1027372.3.2437_17.peg | -
Deoxyguanylate Kinase (dGMP:ATP) | ATP + dGMP <-> ADP + dGDP | cytosol | 2.7.4.12, 2.7.4.13, 2.7.4.8 | (WP_002384153.1 or OG1X_RS11095 or WP_002354915.1 or OG1X_RS03750) or (OG1X_RS03750 or WP_002354915.1 or WP_002384153.1 or OG1X_RS11095) | -
Nucleoside-Diphosphate Kinase (ATP:dGDP) | ATP + dGDP <-> ADP + dGTP | cytosol | 2.7.4.6 | OG1X_RS06345 or WP_002381321.1 | -
Ribonucleoside-Diphosphate Reductase (UDP) | Reduced thioredoxin + UDP -> dUDP + H2O + Oxidized thioredoxin | cytosol | 1.17.4.1 | (OG1X_RS06845 or OG1X_RS11590) and OG1X_RS06855 and OG1X_RS06850 | -
ribonucleoside-triphosphate reductase (ATP) | ATP + Reduced thioredoxin -> dATP + H2O + Oxidized thioredoxin | cytosol | 1.17.4.2 | OG1X_RS08695 | -
ribonucleoside-triphosphate reductase (GTP) | GTP + Reduced thioredoxin -> dGTP + H2O + Oxidized thioredoxin | cytosol | 1.17.4.2 | OG1X_RS08695 | -
Thymidine Kinase (ATP:Thymidine) | ATP + Thymidine -> ADP + dTMP + H+ | cytosol | 2.7.1.145, 2.7.1.21 | WP_002356618.1 or OG1X_RS05830 | -
UMP Kinase | ATP + UMP <-> ADP + UDP | cytosol | 2.7.4.14, 2.7.4.22, 2.7.4.4 | OG1X_RS11095 or WP_002384153.1 or WP_002354915.1 or OG1X_RS03750 | -
Adenylosuccinate Synthase | L-aspartate + GTP + IMP -> N6-(1,2-Dicarboxyethyl)-AMP + GDP + 2 H+ + phosphate | cytosol | 6.3.4.4 | 1027372.3.2597.peg | -
ITPcytidine 5-phosphotransferase | Cytidine + ITP(3-) -> CMP + H+ + IDP(3-) | cytosol | 2.7.4.14 | WP_002357612.1 or OG1X_RS12755 | -
Nucleoside-Diphosphate Kinase (ATP:IDP) | ATP + IDP(3-) <-> ADP + ITP(3-) | cytosol | 2.7.4.6 | OG1X_RS06345 or WP_002381321.1 | -
Deoxyadenosine Deaminase | 2-deoxyadenosine + H2O + H+ -> Deoxyinosine + Ammonium | cytosol | 3.5.4.4 | OG1X_RS15450 or WP_014524934.1 | -
Deoxyadenosine Kinase | ATP + 2-deoxyadenosine -> ADP + dAMP(2-) + H+ | cytosol | 2.7.1.145, 2.7.1.74, 2.7.1.76 | OG1X_RS11315 and (OG1X_RS11315 or WP_002355594.1) | -
5-Nucleotidase (dAMP) | dAMP(2-) + H2O -> 2-deoxyadenosine + phosphate | cytosol | 3.1.3.5, 3.1.3.89 | OG1X_RS13840 or WP_002410075.1 | -
Guanylate Kinase (GMP:ATP) | ATP + GMP <-> ADP + GDP | cytosol | 2.7.4.8 | (WP_002354915.1 or OG1X_RS03750 or WP_002384153.1 or OG1X_RS11095) or (WP_002384153.1 or OG1X_RS11095 or OG1X_RS03750 or WP_002354915.1) | -
GMP Reductase | GMP + 2 H+ + NADPH -> IMP + NADP+ + Ammonium | cytosol | 1.7.1.7 | 1027372.3.503.peg | -
IMP Dehydrogenase | H2O + IMP + NAD+ -> H+ + NADH + Xanthosine 5-phosphate | cytosol | 1.1.1.205 | 1027372.3.1753_19.peg or 1027372.3.2378_19.peg | -
GMP Synthase | ATP + L-glutamine + H2O + Xanthosine 5-phosphate -> AMP + L-glutamate + GMP + 2 H+ + Diphosphate | cytosol | 6.3.5.2 | 1027372.3.2522_17.peg | -
5-Nucleotidase (GMP) | GMP + H2O -> Guanosine + phosphate | cytosol | 3.1.3.5 | WP_002410075.1 or OG1X_RS13840 | -
Guanosine ribohydrolase | Guanosine + H2O -> Guanine + D-ribose | cytosol | 3.2.2.1 | WP_002413276.1 or OG1X_RS14020 | -
5-Nucleotidase (XMP) | H2O + Xanthosine 5-phosphate -> phosphate + xanthosine | cytosol | 3.1.3.5 | WP_002410075.1 or OG1X_RS13840 | -
Xanthosine hydrolase | H2O + xanthosine -> D-ribose + Xanthine | cytosol | 3.2.2.8 | WP_002413276.1 or OG1X_RS14020 | -
5-Nucleotidase (dGMP) | dGMP + H2O -> Deoxyguanosine + phosphate | cytosol | 3.1.3.5, 3.1.3.89 | OG1X_RS13840 or WP_002410075.1 | -
ATP:Deoxyguanosine 5-Phosphotransferase | ATP + Deoxyguanosine -> ADP + dGMP + H+ | cytosol | 2.7.1.113 | ((WP_002355594.1 or OG1X_RS11315) and OG1X_RS11315) or OG1X_RS11315 | -